Glycolysis / Gluconeogenesis in an organism or community that the file does not name
Subsystem of SRR9205943.asm1 (Gibbons-Lab/2021_microbiome_course_data), a genome-scale metabolic model of an organism or community that the file does not name. It holds 29 reactions and 46 genes.
The model file names no subsystems; reactions are grouped by the subsystem or pathway that their identifiers have in BiGG, VMH, KEGG or MetaCyc, so a group may be only a fragment of its pathway.

reaction | equation | compartment | EC | gene rule | PMID
ALCD2y: Alcohol dehydrogenase (ethanol, NADP) | Ethanol + NADP+ ⇌ Acetaldehyde + H+ + NADPH | cytosol | 1.1.1.1, 1.1.1.184, 1.1.1.2, 1.1.1.21, 1.1.1.71 | k141_5_2 | -
ENO: Enolase | D-Glycerate 2-phosphate ⇌ H2O + Phosphoenolpyruvate | cytosol | 4.2.1.11 | k141_379_5 | -
PYK: Pyruvate kinase | ADP + H+ + Phosphoenolpyruvate → ATP + Pyruvate | cytosol | 2.7.1.40 | k141_277_3 or k141_619_32 | -
LDH_L: L-lactate dehydrogenase | L-Lactate + NAD+ ⇌ H+ + NADH + Pyruvate | cytosol | 1.1.1.27 | k141_600_23 | -
PDH: Pyruvate dehydrogenase | CoA + NAD+ + Pyruvate → Acetyl-CoA + CO2 + NADH | cytosol | 1.2.1.51, 1.2.4.1, 1.8.1.4, 2.3.1.12 | k141_179_8 or k141_514_9 or (k141_179_7 and k141_514_9) or (k141_179_8 and k141_514_9) or (k141_179_10 and k141_179_7 and k141_179_8) or (k141_179_7 and k141_179_8 and k141_514_9) or (k141_179_7 and k141_179_8 and k141_743_1) | -
POR_syn: Pyruvate-ferredoxin oxidoreductase | CoA + 2 Oxidized ferredoxin + Pyruvate → Acetyl-CoA + CO2 + 2 Reduced ferredoxin + H+ | cytosol | 1.2.7.1, 1.2.7.11 | k141_152_2 or (k141_152_2 and k141_523_11 and k141_523_12 and k141_523_14) | -
G1PP: Glucose-1-phosphatase | D-Glucose 1-phosphate + H2O → D-Glucose + Phosphate | cytosol | 3.1.3.10 | k141_101_3 | -
GALM1: Aldose 1-epimerase (glucose) | D-Glucose (glc__bD_c) ⇌ D-Glucose (glc__D_c) | cytosol | - | k141_548_16 or k141_9_5 | -
GalMr_2 | Alpha D-glucose ⇌ D-Glucose | cytosol | - | k141_192_2 | -
HEX1: Hexokinase (D-glucose:ATP) | ATP + D-Glucose → ADP + D-Glucose 6-phosphate + H+ | cytosol | 2.7.1.1, 2.7.1.2 | k141_164_12 or k141_225_16 or k141_410_5 or k141_555_4 or k141_633_3 | -
G6PP: Glucose-6-phosphate phosphatase | D-Glucose 6-phosphate + H2O → D-Glucose + Phosphate | cytosol | 3.1.3.58, 3.1.3.9 | k141_164_12 or k141_737_6 | -
PGI: Glucose-6-phosphate isomerase | D-Glucose 6-phosphate ⇌ D-Fructose 6-phosphate | cytosol | 5.3.1.9 | k141_739_1 | -
F6PA: Fructose 6-phosphate aldolase | D-Fructose 6-phosphate ⇌ Dihydroxyacetone + Glyceraldehyde 3-phosphate | cytosol | 4.1.2 | k141_178_2 | -
FBA: Fructose-bisphosphate aldolase | D-Fructose 1,6-bisphosphate ⇌ Dihydroxyacetone phosphate + Glyceraldehyde 3-phosphate | cytosol | 4.1.2.13 | k141_178_3 or k141_570_4 | -
TPI: Triose-phosphate isomerase | Dihydroxyacetone phosphate ⇌ Glyceraldehyde 3-phosphate | cytosol | 5.3.1.1 | k141_570_23 or k141_600_7 | -
GAPD: Glyceraldehyde-3-phosphate dehydrogenase | Glyceraldehyde 3-phosphate + NAD+ + Phosphate ⇌ 3-Phospho-D-glyceroyl phosphate + H+ + NADH | cytosol | 1.2.1.12, 1.2.1.59 | k141_200_7 | -
PGK: Phosphoglycerate kinase | 3-Phospho-D-glycerate + ATP ⇌ 3-Phospho-D-glyceroyl phosphate + ADP | cytosol | 2.7.2.3 | k141_570_23 | -
G6PI3: Glucose 6 phosphate isomerase | Beta D glucose 6 phosphate ⇌ D-Fructose 6-phosphate | cytosol | 5.3.1.9 | k141_739_1 | -
PFK: Phosphofructokinase | ATP + D-Fructose 6-phosphate → ADP + D-Fructose 1,6-bisphosphate + H+ | cytosol | 2.7.1.11 | k141_179_12 or k141_201_16 or k141_619_34 | -
FBP: Fructose-bisphosphatase | D-Fructose 1,6-bisphosphate + H2O → D-Fructose 6-phosphate + Phosphate | cytosol | 3.1.3.11 | k141_101_3 or k141_746_9 or k141_758_2 | -
PGI1c: Glucose-6-phosphateisomerase,glycosome | Alpha-D-glucose 6 phosphate ⇌ D-Fructose 6-phosphate | cytosol | - | k141_739_1 | -
GCCc: Glycine-cleavage complex | Dihydrolipolprotein H2S2X + NAD+ → H+ + Lipoylprotein S2X + NADH | cytosol | 1.8.1.4 | k141_514_9 or k141_743_1 or (k141_295_15 and k141_343_4 and k141_514_9) | -
GLGC: Glucose-1-phosphate adenylyltransferase | ATP + D-Glucose 1-phosphate + H+ → ADPglucose + Diphosphate | cytosol | 2.7.7.27 | k141_201_64 or k141_285_3 | -
GLUKA_1: Glucokinase/hexokinase (glc-A) | ATP + Alpha D-glucose → ADP + Alpha-D-glucose 6 phosphate + H+ | cytosol | - | k141_410_5 | -
PGCM: Phosphoglucomutase | D-Glucose 1-phosphate ⇌ Alpha-D-glucose 6 phosphate | cytosol | 5.4.2.2, 5.4.2.5 | k141_278_1 | -
PEPCK_re: Phosphoenolpyruvate carboxykinase (GTP) | GTP + Oxaloacetate → CO2 + GDP + Phosphoenolpyruvate | cytosol | 4.1.1.32 | k141_627_26 | -
PGM: Phosphoglycerate mutase | D-Glycerate 2-phosphate ⇌ 3-Phospho-D-glycerate | cytosol | 5.4.2.1, 5.4.2.11, 5.4.2.12 | k141_208_24 or k141_391_9 or k141_554_1 | -
GLBRAN2: 1,4-alpha-glucan branching enzyme (glycogen -> bglycogen) | Glycogen C6H10O5 → Branching glycogen | cytosol | 2.4.1.18 | k141_335_15 | -
GLDBRAN2: Glycogen debranching enzyme (bglycogen -> glycogen) | Branching glycogen → Glycogen C6H10O5 | cytosol | 2.4.1.18 | - | -